AGORA2 Burkholderiales bacterium YL45: genome-scale metabolic model of Burkholderiales bacterium YL45 (version 2.01)
AGORA2 reconstructs the metabolism of human-associated microbes: drafts from KBase/ModelSEED refined with the DEMETER pipeline (Heinken et al. 2023, PMID 36658342).

The model has 1066 reactions, 1025 metabolites and 529 genes. Metabolites by compartment: cytosol 811, extracellular space 107, periplasm 107.

Subsystems (reactions, genes):
- Transport, periplasmatic: 229, 0
- Glycerophospholipid metabolism: 155, 14
- Exchange/demand reaction: 113, 100
- Fatty acid synthesis: 102, 10
- Nucleotide interconversion: 44, 21
- Lipopolysaccharide biosynthesis: 30, 12
- Reactions with no subsystem: 21, 12
- Valine, leucine, and isoleucine metabolism: 19, 11
- Cell wall biosynthesis: 19, 14
- Peptide metabolism: 18, 6
- Folate metabolism: 18, 10
- Ubiquinone and other terpenoid-quinone biosynthesis: 17, 2
- Glycolysis/gluconeogenesis: 16, 14
- Citric acid cycle: 14, 68
- Glycine, serine, alanine, and threonine metabolism: 14, 16
- Terpenoid backbone biosynthesis: 14, 8
- Arginine and proline metabolism: 11, 12
- Purine synthesis: 11, 11
- Histidine metabolism: 11, 14
- CoA synthesis: 10, 8
- Phenylalanine metabolism: 10, 13
- NAD metabolism: 10, 6
- Purine catabolism: 8, 5
- Pyruvate metabolism: 8, 12
- Methionine and cysteine metabolism: 8, 8
- Vitamin B2 metabolism: 8, 7
- Pyrimidine synthesis: 8, 16
- Pentose phosphate pathway: 8, 7
- Aminosugar metabolism: 8, 8
- Vitamin B6 metabolism: 7, 5
- Vitamin B12 metabolism: 7, 2
- Alanine and aspartate metabolism: 7, 31
- Thiamine metabolism: 7, 5
- Urea cycle: 6, 7
- Pyrimidine catabolism: 6, 4
- Lysine metabolism: 6, 7
- Heme synthesis: 6, 5
- Cholesterol metabolism: 4, 3
- Glyoxylate and dicarboxylate metabolism: 4, 12
- Glutamate metabolism: 4, 8
- Nucleotide salvage pathway: 3, 3
- Tetrahydrobiopterin metabolism: 3, 2
- Inositol phosphate metabolism: 3, 1
- Tyrosine metabolism: 3, 7
- Tryptophan metabolism: 3, 2
- Fatty acid oxidation: 2, 4
- Glutathione metabolism: 2, 6
- Fructose and mannose metabolism: 2, 2
- Nucleotide sugar metabolism: 2, 2
- Galactose metabolism: 2, 3
- tRNA Charging: 2, 2
- Others: 2, 4
- Nitrogen metabolism: 2, 1
- Pentose and glucuronate interconversions: 1, 1
- Propanoate metabolism: 1, 5
- Biotin metabolism: 1, 2
- Benzoate degradation: 1, 2
- Miscellaneous: 1, 1
- Oxidative phosphorylation: 1, 1
- ROS detoxification: 1, 1
- Sulfur metabolism: 1, 2
- Unassigned: 1, 1